Threonine and Lysine Metabolism in an organism or community that the file does not name
Subsystem of NL_bin_6_pep (JianfengLiu1/Biohydrogen_GEMs_iMeta), a genome-scale metabolic model of an organism or community that the file does not name. It holds 11 reactions and 8 genes.
The model file names no subsystems; reactions are grouped by the subsystem or pathway that their identifiers have in BiGG, VMH, KEGG or MetaCyc, so a group may be only a fragment of its pathway.

reaction | equation | compartment | EC | gene rule | PMID
ASPK: Aspartate kinase | L-Aspartate + ATP <-> 4-Phospho-L-aspartate + ADP | cytosol | 2.7.2.4 | NL_bin_6_GM001193 | -
ASAD: Aspartate-semialdehyde dehydrogenase | L-Aspartate 4-semialdehyde + NADP+ + Phosphate <-> 4-Phospho-L-aspartate + H+ + NADPH | cytosol | 1.2.1.11 | NL_bin_6_GM001135 | -
ATHRDHr: L-allo-threonine dehydrogenase | L-Allo-threonine + NADP+ <-> L-2-Amino-3-oxobutanoate + H+ + NADPH | cytosol | 1.1.1.381 | - | -
DAPE: Diaminopimelate epimerase | LL-2,6-Diaminoheptanedioate <-> Meso-2,6-Diaminoheptanedioate | cytosol | 5.1.1.7 | NL_bin_6_GM001496 | -
HSDy: Homoserine dehydrogenase (NADPH) | L-Homoserine + NADP+ <-> L-Aspartate 4-semialdehyde + H+ + NADPH | cytosol | 1.1.1.3 | - | -
DHDPS: Dihydrodipicolinate synthase | L-Aspartate 4-semialdehyde + Pyruvate -> 2,3-Dihydrodipicolinate + 2 H2O + H+ | cytosol | - | NL_bin_6_GM000049 | -
DHDPRy: Dihydrodipicolinate reductase (NADPH) | 2,3-Dihydrodipicolinate + H+ + NADPH -> NADP+ + 2,3,4,5-Tetrahydrodipicolinate | cytosol | 1.3.1.26 | NL_bin_6_GM001497 | -
HSK: Homoserine kinase | ATP + L-Homoserine -> ADP + H+ + O-Phospho-L-homoserine | cytosol | 2.7.1.39 | - | -
THRS: Threonine synthase | H2O + O-Phospho-L-homoserine -> Phosphate + L-Threonine | cytosol | 4.2.3.1 | NL_bin_6_GM001062 | -
THRA: Threonine aldolase | L-Threonine -> Acetaldehyde + Glycine | cytosol | 4.1.2.48, 4.1.2.5 | NL_bin_6_GM001396 or NL_bin_6_GM001511 | -
THRA2: L-allo-Threonine Aldolase | L-Allo-threonine -> Acetaldehyde + Glycine | cytosol | - | NL_bin_6_GM001396 | -